A KEGG organism pathway
Organism: Vibrio parahaemolyticus O1:K33 CDC_K4557 (Prokaryotes > Bacteria > other Gammaproteobacteria > Vibrio)
The steps and any description are KEGG's general ones. This genome's genes are matched to them by orthology.

[Reactions]
- UDP-glucose <=> UDP-glucuronate. UDP-glucose + H2O + 2 NAD+ <=> UDP-glucuronate + 2 NADH + 2 H+ (R00286, EC 1.1.1.22). Catalysed by UDPglucose 6-dehydrogenase: M636_20590.
- D-Glucose 1-phosphate => UDP-glucose. UTP + D-Glucose 1-phosphate <=> Diphosphate + UDP-glucose (R00289, EC 2.7.7.9). Catalysed by UTP--glucose-1-phosphate uridylyltransferase: M636_08250.
- 2,5-Dioxopentanoate => 2-Oxoglutarate. 2,5-Dioxopentanoate + NADP+ + H2O <=> 2-Oxoglutarate + NADPH + H+ (R00264, EC 1.2.1.26). Catalysed by 2,5-dioxopentanoate dehydrogenase: M636_15165.
- Pectate => 4-(4-Deoxy-alpha-D-gluc-4-enuronosyl)-D-galacturonate. Pectate <=> 4-(4-Deoxy-alpha-D-gluc-4-enuronosyl)-D-galacturonate + Pectate (R02361, EC 4.2.2.9). Catalysed by pectate disaccharide-lyase: M636_07910.
- 4-(4-Deoxy-alpha-D-gluc-4-enuronosyl)-D-galacturonate => 5-Dehydro-4-deoxy-D-glucuronate. 4-(4-Deoxy-alpha-D-gluc-4-enuronosyl)-D-galacturonate <=> 2 5-Dehydro-4-deoxy-D-glucuronate (R04382, EC 4.2.2.6). Catalysed by oligogalacturonide lyase: M636_07920.
- Digalacturonate => 4-Deoxy-L-threo-hex-4-enopyranuronate. Digalacturonate <=> 4-Deoxy-L-threo-hex-4-enopyranuronate + D-Galacturonate (R13198, EC 4.2.2.6). Catalysed by oligogalacturonide lyase: M636_07920.
- 4-Deoxy-L-threo-hex-4-enopyranuronate <=> 5-Dehydro-4-deoxy-D-glucuronate (R13196, EC 4.2.99.25). Catalysed by unsaturated pyranuronate lyase: M636_07875.
- 2-Dehydro-3-deoxy-D-gluconate <=> (4S)-4,6-Dihydroxy-2,5-dioxohexanoate. 2-Dehydro-3-deoxy-D-gluconate + NAD+ <=> (4S)-4,6-Dihydroxy-2,5-dioxohexanoate + NADH + H+ (R01542, EC 1.1.1.127). Catalysed by 2-dehydro-3-deoxy-D-gluconate 5-dehydrogenase: M636_07865.
- D-Ribulose 5-phosphate <=> D-Xylulose 5-phosphate (R01529, EC 5.1.3.1). Catalysed by ribulose-phosphate 3-epimerase: M636_23760.
- D-Ribulose <=> D-Ribulose 5-phosphate. ATP + D-Ribulose <=> ADP + D-Ribulose 5-phosphate (R01526, EC 2.7.1.16). Catalysed by L-ribulokinase: M636_07170.
- L-Arabinose <=> L-Ribulose (R01761, EC 5.3.1.4). Catalysed by L-arabinose isomerase: M636_07180.
- L-Ribulose <=> L-Ribulose 5-phosphate. ATP + L-Ribulose <=> ADP + L-Ribulose 5-phosphate (R02439, EC 2.7.1.16). Catalysed by L-ribulokinase: M636_07170.
- L-Ribulose 5-phosphate <=> D-Xylulose 5-phosphate (R05850, EC 5.1.3.4). Catalysed by L-ribulose-5-phosphate 4-epimerase: sgaE (M636_07175).
- D-Ribitol 5-phosphate <=> CDP-ribitol. CTP + D-Ribitol 5-phosphate <=> Diphosphate + CDP-ribitol (R02921, EC 2.7.7.40). Catalysed by D-ribitol-5-phosphate cytidylyltransferase: M636_15210.

[Compounds on the reference map, across all species]
Pyruvate; 2-Oxoglutarate; UDP-glucose; D-Glucose 1-phosphate; Glycerone phosphate; Glycerol; UDP-glucuronate; D-Xylose; D-Glucuronate; D-Ribulose 5-phosphate; 2-Dehydro-3-deoxy-D-gluconate; D-Arabinose; D-Xylulose 5-phosphate; L-Arabinose; Glycolaldehyde; D-Ribulose; D-Xylulose; L-Xylulose; D-Galacturonate; Xylitol; 2,5-Dioxopentanoate; Pectate; Ribitol; D-Lyxose; D-Xylonate; L-Ribulose; D-Mannonate; L-Arabitol; D-Tagaturonate; 3-Dehydro-L-gulonate; Pectin; CDP-ribitol; L-Gulonate; D-Altronate; D-Fructuronate; D-Ribitol 5-phosphate; L-Ribulose 5-phosphate; L-Lyxose; D-Arabitol; D-Xylonolactone; Digalacturonate; L-Glyceraldehyde; D-Xylono-1,4-lactone; beta-D-Glucuronoside; L-Xylulose 5-phosphate; 2-Dehydro-3-deoxy-D-xylonate; 5-Dehydro-4-deoxy-D-glucuronate; (4S)-4,6-Dihydroxy-2,5-dioxohexanoate; (4R,5S)-4,5,6-Trihydroxy-2,3-dioxohexanoate; D-Glucuronate 1-phosphate; L-Xylonate; L-Lyxonate; 4-(4-Deoxy-alpha-D-gluc-4-enuronosyl)-D-galacturonate; L-Xylulose 1-phosphate; 3-Dehydro-L-gulonate 6-phosphate; L-Galactonate; 2-Dehydro-3-deoxy-L-galactonate; D-Ribulose 1-phosphate; 4-Deoxy-L-threo-hex-4-enopyranuronate

This pathway is Pentose and glucuronate interconversions - Vibrio parahaemolyticus O1:K33 CDC_K4557.
KEGG pathway vpk00040
Class: Metabolism > Carbohydrate metabolism

[Related pathways]
- Glycolysis / Gluconeogenesis; Citrate cycle (TCA cycle); Pentose phosphate pathway; Galactose metabolism; Ascorbate and aldarate metabolism; Starch and sucrose metabolism; Amino sugar and nucleotide sugar metabolism; Glycerolipid metabolism; Inositol phosphate metabolism; Riboflavin metabolism
